One subsystem of filtered-Reactions.tbl (DriesClose/Validation-PaRMMoSaHN), a genome-scale metabolic model of an organism or community that the file does not name: 8 reactions and 2 genes.

reaction | equation | compartment | EC | gene rule | PMID
5alpha-pregnane-3,20-dione:NADP+ 5-oxidoreductase | H+ + NADPH + Progesterone -> NADP + 5alpha-Pregnane-3,20-dione | cytosol | 1.3.1.22, 1.3.1.4, 1.3.1.30 | KDHFCO_06800 | -
5alpha-cholestan-3-one:NADP+ delta4-oxidoreductase | H+ + NADPH + Cholestenone -> NADP + 5alpha-Cholestan-3-one | cytosol | 1.3.1.22, 1.3.1.4, 1.3.1.30 | KDHFCO_06800 | -
4,5alpha-dihydrocortisone:NADP+ delta4-oxidoreductase | H+ + NADPH + Cortisone -> NADP + 4,5alpha-Dihydrocortisone | cytosol | 1.3.1.22, 1.3.1.4, 1.3.1.30 | KDHFCO_06800 | -
5alpha-Dihydrodeoxycorticosterone:NADP+ 5-oxidoreductase | H+ + NADPH + DOC -> NADP + Allopregnane-21-ol-3,20-dione | cytosol | 1.3.1.22, 1.3.1.4, 1.3.1.30 | KDHFCO_06800 | -
3beta-hydroxycholanate 3-dehydrogenase (NAD+) forming isoLCA | NAD + Isolithocholate <-> H+ + NADH + 3-Oxo-5beta-cholanate | cytosol | 1.1.1.357 | KDHFCO_09150 | -
3beta-hydroxycholanate 3-dehydrogenase (NADP+) forming isoLCA | NADP + Isolithocholate <-> H+ + NADPH + 3-Oxo-5beta-cholanate | cytosol | 1.1.1.357 | KDHFCO_09150 | -
3beta-hydroxycholanate 3-dehydrogenase (NAD+) forming isoDCA | NAD + 3beta,12alpha-dihydroxy-5beta-cholan-24-oate <-> H+ + NADH + (5beta,12alpha)-12-hydroxy-3-oxocholan-24-oate | cytosol | 1.1.1.357 | KDHFCO_09150 | -
3beta-hydroxycholanate 3-dehydrogenase (NADP+) forming isoDCA | NADP + 3beta,12alpha-dihydroxy-5beta-cholan-24-oate <-> H+ + NADPH + (5beta,12alpha)-12-hydroxy-3-oxocholan-24-oate | cytosol | 1.1.1.357 | KDHFCO_09150 | -

Genes: KDHFCO_06800, KDHFCO_09150

Subsystem: brassinolide biosynthesis I